Cell Envelope Biosynthesis in an organism or community that the file does not name
Subsystem of Product (YiannisVasilas/Project), a genome-scale metabolic model of an organism or community that the file does not name. It holds 19 reactions and 50 genes.
The model file names no subsystems; reactions are grouped by the subsystem or pathway that their identifiers have in BiGG, VMH, KEGG or MetaCyc, so a group may be only a fragment of its pathway.

1. bifunctional N-acetylglucosamine-1-phosphate uridyltransferase/glucosamine-1-phosphate acetyltransferase, EC 2.3.1.157, 2.3.1.4
   Acetyl-CoA + alpha-D-Glucosamine1-phosphate -> N-Acetyl-alpha-D-glucosamine1-phosphate + CoA + H  (cytosol)
   Genes: 128_77 or 114_54 or 114_26 or 84_25 or 111_10 or 45_31 or 113_143 or 111_221

2. bifunctional N-acetylglucosamine-1-phosphate uridyltransferase/glucosamine-1-phosphate acetyltransferase, EC 2.7.7.23
   N-Acetyl-alpha-D-glucosamine1-phosphate + H + UTP <-> Diphosphate + UDP-N-acetyl-D-glucosamine  (cytosol)
   Genes: 111_221

3. UDP-N-acetylglucosamine 1-carboxyvinyltransferase, EC 2.5.1.7
   Phosphoenolpyruvate + UDP-N-acetyl-D-glucosamine <-> Orthophosphate + UDP-N-acetyl-3-(1-carboxyvinyl)-D-glucosamine  (cytosol)
   Genes: 73_25 or 71_10

4. undecaprenyldiphospho-muramoylpentapeptide beta-N-acetylglucosaminyltransferase, EC 2.4.1.227
   UDP-N-acetyl-D-glucosamine + Undecaprenyl-diphospho-N-acetylmuramoyl-L-alanyl-D-glutamyl-meso- <-> H + Undecaprenyl-diphospho-N-acetylmuramoyl-(N-acetylglucosamine)-L-alanyl-Dglutamyl-meso-2,6-diaminopimeloyl-D-alanyl-D-alanine + UDP  (cytosol)
   Genes: 111_8 or 11_49

5. glucosamine--fructose-6-phosphate aminotransferase, EC 2.6.1.16
   D-Fructose6-phosphate + L-Glutamine <-> D-Glucosamine6-phosphate + L-Glutamate  (cytosol)
   Genes: 111_222 or 118_21

6. glutamate racemase, EC 5.1.1.3
   L-Glutamate <-> D-Glutamate  (cytosol)
   Genes: 70_13 or 38_18 or 148_15

7. UDP-N-acetylmuramoyl-L-alanyl-D-glutamate synthetase, EC 6.3.2.9
   ATP + D-Glutamate + UDP-N-acetylmuramoyl-L-alanine <-> ADP + H + Orthophosphate + UDP-N-acetylmuramoyl-L-alanyl-D-glutamate  (cytosol)
   Genes: 127_131 or 138_4 or 68_27 or 114_44 or 115_89 or 73_119 or 138_7 or 138_8 or 97_3 or 153_3 or 11_48

8. UDP-N-acetylmuramoylalanyl-D-glutamate--2,6-diaminopimelate ligase, EC 6.3.2.13
   meso-2,6-Diaminoheptanedioate + ATP + UDP-N-acetylmuramoyl-L-alanyl-D-glutamate <-> ADP + H + Orthophosphate + UDP-N-acetylmuramoyl-L-alanyl-D-gamma-glutamyl-meso-2,6-  (cytosol)
   Genes: 138_4 or 138_8

9. UDP-N-acetylmuramoyl-tripeptide--D-alanyl-D-alanine ligase, EC 6.3.2.10
   D-Alanyl-D-alanine + ATP + 3 H + UDP-N-acetylmuramoyl-L-alanyl-D-gamma-glutamyl-meso-2,6- <-> ADP + Orthophosphate + UDP-N-acetylmuramoyl-L-alanyl-D-glutamyl-6-carboxy-L-lysyl-D-alanyl-D-alanine  (cytosol)
   Genes: 105_76 or 138_7 or 11_48

10. UDP-glucose pyrophosphorylase, EC 2.7.7.64, 2.7.7.9
   D-Glucose1-phosphate + H + UTP <-> Diphosphate + UDP-glucose  (cytosol)
   Genes: 114_54 or 84_25 or 111_159 or 45_31

11. UDP-glucose 6-dehydrogenase, EC 1.1.1.22
   H2O + 2 NAD + UDP-glucose <-> 3 H + 2 NADH + UDP-glucuronate  (cytosol)
   Genes: 73_45

12. enoyl-[acyl-carrier-protein] reductase [NADH], EC 1.3.1.9
   H + NADH + (2E)-Octadecenoyl-[acp] -> Octadecanoyl-[acyl-carrierprotein] + NAD  (cytosol)
   Genes: 11_46

13. UDP-N-acetylmuramate--L-alanine ligase, EC 6.3.2.8
   L-Alanine + ATP + UDP-N-acetylmuramate <-> ADP + H + Orthophosphate + UDP-N-acetylmuramoyl-L-alanine  (cytosol)
   Genes: 127_131 or 138_4 or 138_7 or 138_8 or 11_48

14. D-alanine--D-alanine ligase, EC 6.3.2.4
   2 D-Alanine + ATP <-> ADP + D-Alanyl-D-alanine + H + Orthophosphate  (cytosol)
   Genes: 111_215 or 71_58 or 127_16 or 135_8 or 70_7 or 11_48 or 11_45 or 79_21 or 110_5

15. glucose-1-phosphate thymidylyltransferase, EC 2.7.7.24
   dTTP + D-Glucose1-phosphate + H <-> dTDP-glucose + Diphosphate  (cytosol)
   Genes: 114_54 or 84_25 or 45_31 or 71_63

16. dTDP-glucose 4,6-dehydratase, EC 4.2.1.46
   dTDP-glucose -> 4,6-Dideoxy-4-oxo-dTDP-D-glucose + H2O  (cytosol)
   Genes: 6_10 or 71_26 or 113_140 or 45_33 or 113_131 or 73_44 or 113_123

17. dTDP-4-dehydrorhamnose 3,5-epimerase, EC 5.1.3.13
   4,6-Dideoxy-4-oxo-dTDP-D-glucose <-> dTDP-4-dehydro-6-deoxy-L-mannose  (cytosol)
   Genes: 141_19 or 45_34

18. ethanolamine ammonia-lyase (acetaldehyde-forming), EC 4.3.1.7
   Ethanolamine -> Acetaldehyde + NH3  (cytosol)

19. CTP:alpha-D-glucose-1-phosphate cytidylyltransferase, EC 2.7.7.33
   CTP + D-Glucose1-phosphate + H <-> CDP-glucose + Diphosphate  (cytosol)
   Genes: 84_25

Genes: 128_77, 114_54, 114_26, 84_25, 111_10, 45_31, 113_143, 111_221, 111_222, 118_21, 111_159, 73_45, 70_13, 38_18, 148_15, 11_46, 73_25, 71_10, 127_131, 138_4, 138_7, 138_8, 11_48, 68_27, 114_44, 115_89, 73_119, 97_3, 153_3, 111_215, 71_58, 127_16, 135_8, 70_7, 11_45, 79_21, 110_5, 105_76, 111_8, 11_49, 71_63, 6_10, 71_26, 113_140, 45_33, 113_131, 73_44, 113_123, 141_19, 45_34